Path2Models BMID000000142430: D-Alanine metabolism
Organism: Helicobacter pylori OK310
2 reactions and 2 genes.
The model assigns no subsystems; reactions are grouped by the KEGG pathway of their KEGG reaction, so a group may be only a fragment of its pathway. Arrows are two-way because the pipeline did not curate directions.

- H(+) + D-alanyl-D-alanine + ADP + phosphate ⇌ 2 D-alanine zwitterion + ATP in the intracellular. D-alanine:D-alanine ligase (ADP-forming) (EC 6.3.2.4), encoded by HPOK310_0608. KEGG R01150.
- D-alanine zwitterion ⇌ L-alanine zwitterion in the intracellular. alanine racemase (EC 5.1.1.1), encoded by HPOK310_0891. KEGG R00401.